Glycolysis and Gluconeogenesis in an organism or community that the file does not name
Subsystem of iMR539_curated (GabYvonDurocher/etcGEMs), a genome-scale metabolic model of an organism or community that the file does not name. It holds 12 reactions and 12 genes.

reaction | equation | compartment | EC | gene rule | PMID
2-Phospho-D-glycerate hydro-lyase | 2-Phospho-D-glycerate <=> H2O + Phosphoenolpyruvate | cytosol | 4.2.1.11 | MMP0396 | -
ATP:pyruvate O2-phosphotransferase | ATP + Pyruvate <=> ADP + Phosphoenolpyruvate | cytosol | 2.7.1.40 | MMP1605 | -
D-Glucose-6-phosphate ketol-isomerase | D-glucose-6-phosphate <=> D-fructose-6-phosphate | cytosol | 5.3.1.9 | MMP1295 | -
beta-D-Glucose 6-phosphate ketol-isomerase | beta-D-Glucose 6-phosphate <=> D-fructose-6-phosphate | cytosol | 5.3.1.9 | MMP1295 | -
D-Fructose-1,6-bisphosphate 1-phosphohydrolase | H2O + D-fructose-1,6-bisphosphate <=> H+ + Phosphate + D-fructose-6-phosphate | cytosol | 3.1.3.11 | MMP0317 | -
D-Fructose-1,6-bisphosphate D-glyceraldehyde-3-phosphate-lyase | D-fructose-1,6-bisphosphate <=> Glycerone-phosphate + Glyceraldehyde3-phosphate | cytosol | 4.1.2.13 | MMP0293 | -
D-glyceraldehyde-3-phosphate:ferredoxin oxidoreductase | H2O + Glyceraldehyde3-phosphate + Oxidizedferredoxin => 3 H+ + 3-Phosphoglycerate + Reducedferredoxin | cytosol | 1.2.7.6 | MMP0945 | -
2-Phospho-D-glycerate 2,3-phosphomutase | 2-Phospho-D-glycerate <=> 3-Phosphoglycerate | cytosol | 5.4.2.1, 5.4.2.4 | MMP0598 or MMP1439 or MMP0112 | -
ATP:3-phospho-D-glycerate 1-phosphotransferase | H+ + ATP + 3-Phosphoglycerate <=> ADP + 1,3-Bisphospho-D-glycerate | cytosol | 2.7.2.3 | MMP1532 | -
D-Glyceraldehyde-3-phosphate:NADP+ oxidoreductase(phosphorylating) | NADPH + 1,3-Bisphospho-D-glycerate => NADP + Phosphate + Glyceraldehyde3-phosphate | cytosol | 1.2.1.12, 1.2.1.13, 1.2.1.59 | MMP0325 | -
ATP:pyruvate,water phosphotransferase | H2O + ATP + Pyruvate => H+ + Phosphate + Phosphoenolpyruvate + AMP | cytosol | 2.7.9.2 | MMP1094 | -
alpha-D-Glucose 6-phosphate ketol-isomerase | D-glucose-6-phosphate <=> beta-D-Glucose 6-phosphate | cytosol | 5.1.3.15, 5.3.1.9 | MMP1295 | -

Genes: MMP0396, MMP1295, MMP0293, MMP0945, MMP0325, MMP1094, MMP0317, MMP0598, MMP1439, MMP0112, MMP1605, MMP1532